Pathway: Biosynthesis of secondary metabolites - Allobrachymonas wangyanguii (part 1 of 2)
KEGG pathway bwn01110
Organism: Allobrachymonas wangyanguii (Prokaryotes > Bacteria > Betaproteobacteria > Allobrachymonas)
The steps and any description are KEGG's general ones. This genome's genes are matched to them by orthology.
Only part of this genome's gene assignments is listed here.
Class: Pathway map

Heme biosynthesis, plants and bacteria, glutamate => heme (module M00121, complete in this genome)
1. L-Glutamate <=> L-Glutamyl-tRNA(Glu). tRNA(Glu) + L-Glutamate + ATP <=> L-Glutamyl-tRNA(Glu) + Diphosphate + AMP (R05578, EC 6.1.1.17). Catalysed by glutamyl-tRNA synthetase: gltX (ACI3EV_08295).
2. L-Glutamyl-tRNA(Glu) <=> (S)-4-Amino-5-oxopentanoate. L-Glutamyl-tRNA(Glu) + NADPH + H+ <=> (S)-4-Amino-5-oxopentanoate + tRNA(Glu) + NADP+ (R04109, EC 1.2.1.70). Catalysed by glutamyl-tRNA reductase: hemA (ACI3EV_05275).
3. (S)-4-Amino-5-oxopentanoate <=> 5-Aminolevulinate. 5-Aminolevulinate <=> (S)-4-Amino-5-oxopentanoate (R02272, EC 5.4.3.8). Catalysed by glutamate-1-semialdehyde 2,1-aminomutase: hemL (ACI3EV_10365).
4. 5-Aminolevulinate <=> Porphobilinogen. 2 5-Aminolevulinate <=> Porphobilinogen + 2 H2O (R00036, EC 4.2.1.24). Catalysed by porphobilinogen synthase: hemB (ACI3EV_00550).
5. Porphobilinogen <=> Hydroxymethylbilane. 4 Porphobilinogen + H2O <=> Hydroxymethylbilane + 4 Ammonia (R00084, EC 2.5.1.61). Catalysed by hydroxymethylbilane synthase: hemC (ACI3EV_03925).
6. Hydroxymethylbilane <=> Uroporphyrinogen III. Reaction R03165.
7. Uroporphyrinogen III <=> Coproporphyrinogen III. Uroporphyrinogen III <=> Coproporphyrinogen III + 4 CO2 (R03197, EC 4.1.1.37). Catalysed by uroporphyrinogen decarboxylase: hemE (ACI3EV_02970).
8. Coproporphyrinogen III <=> Protoporphyrinogen IX. Coproporphyrinogen III + Oxygen <=> Protoporphyrinogen IX + 2 CO2 + 2 H2O (R03220, EC 1.3.3.3). Catalysed by coproporphyrinogen III oxidase: hemF (ACI3EV_10005). Alternatively: Coproporphyrinogen III + 2 S-Adenosyl-L-methionine <=> Protoporphyrinogen IX + 2 CO2 + 2 L-Methionine + 2 5'-Deoxyadenosine (R06895, EC 1.3.98.3). Catalysed by oxygen-independent coproporphyrinogen III oxidase: hemN (ACI3EV_04035).
9. Protoporphyrinogen IX => Protoporphyrin. Reaction R03222 or R09489 or R12605.
10. Protoporphyrin <=> Heme. Protoporphyrin + Fe2+ <=> Heme + 2 H+ (R00310, EC 4.98.1.1). Catalysed by protoporphyrin/coproporphyrin ferrochelatase: hemH (ACI3EV_07585).

Valine/isoleucine biosynthesis, pyruvate => valine / 2-oxobutanoate => isoleucine (module M00019, complete in this genome)
1. Pyruvate <=> (S)-2-Acetolactate. (S)-2-Acetolactate + CO2 <=> 2 Pyruvate (R00226, EC 2.2.1.6). Catalysed by acetolactate synthase I/III small subunit: ilvN (ACI3EV_06110).
2. (S)-2-Acetolactate <=> 3-Hydroxy-3-methyl-2-oxobutanoic acid (R05071, EC 1.1.1.86). Catalysed by ketol-acid reductoisomerase: ilvC (ACI3EV_06115).
3. 3-Hydroxy-3-methyl-2-oxobutanoic acid <=> (R)-2,3-Dihydroxy-3-methylbutanoate. (R)-2,3-Dihydroxy-3-methylbutanoate + NADP+ <=> 3-Hydroxy-3-methyl-2-oxobutanoic acid + NADPH + H+ (R04440, EC 1.1.1.86). Catalysed by ketol-acid reductoisomerase: ilvC.
  Alternative to steps 2-3: (S)-2-Acetolactate => (R)-2,3-Dihydroxy-3-methylbutanoate. (R)-2,3-Dihydroxy-3-methylbutanoate + NADP+ <=> (S)-2-Acetolactate + NADPH + H+ (R04439, EC 1.1.1.86). Catalysed by ketol-acid reductoisomerase: ilvC.
4. (R)-2,3-Dihydroxy-3-methylbutanoate <=> 3-Methyl-2-oxobutanoic acid. (R)-2,3-Dihydroxy-3-methylbutanoate <=> 3-Methyl-2-oxobutanoic acid + H2O (R04441, EC 4.2.1.9). Catalysed by dihydroxy-acid dehydratase: ilvD (ACI3EV_03165).
5. 3-Methyl-2-oxobutanoic acid <=> L-Valine. Reaction R01214.
6. New starting compound: 2-Oxobutanoate <=> (S)-2-Aceto-2-hydroxybutanoate. Pyruvate + 2-Oxobutanoate <=> (S)-2-Aceto-2-hydroxybutanoate + CO2 (R08648, EC 2.2.1.6). Catalysed by acetolactate synthase I/III small subunit: ilvN.
7. (S)-2-Aceto-2-hydroxybutanoate <=> (R)-3-Hydroxy-3-methyl-2-oxopentanoate (R05069, EC 1.1.1.86). Catalysed by ketol-acid reductoisomerase: ilvC.
8. (R)-3-Hydroxy-3-methyl-2-oxopentanoate <=> (R)-2,3-Dihydroxy-3-methylpentanoate. (R)-2,3-Dihydroxy-3-methylpentanoate + NADP+ <=> (R)-3-Hydroxy-3-methyl-2-oxopentanoate + NADPH + H+ (R05068, EC 1.1.1.86). Catalysed by ketol-acid reductoisomerase: ilvC.
9. (R)-2,3-Dihydroxy-3-methylpentanoate <=> (S)-3-Methyl-2-oxopentanoic acid. (R)-2,3-Dihydroxy-3-methylpentanoate <=> (S)-3-Methyl-2-oxopentanoic acid + H2O (R05070, EC 4.2.1.9). Catalysed by dihydroxy-acid dehydratase: ilvD.
10. (S)-3-Methyl-2-oxopentanoic acid <=> L-Isoleucine. Reaction R02199.

Histidine biosynthesis, PRPP => histidine (module M00026, complete in this genome)
1. 5-Phospho-alpha-D-ribose 1-diphosphate <=> 1-(5-Phospho-D-ribosyl)-ATP. 1-(5-Phospho-D-ribosyl)-ATP + Diphosphate <=> ATP + 5-Phospho-alpha-D-ribose 1-diphosphate (R01071, EC 2.4.2.17). Catalysed by ATP phosphoribosyltransferase: hisG (ACI3EV_05765).
2. 1-(5-Phospho-D-ribosyl)-ATP <=> Phosphoribosyl-AMP. Reaction R04035.
3. Phosphoribosyl-AMP <=> 5-(5-Phospho-D-ribosylaminoformimino)-1-(5-phosphoribosyl)-imidazole-4-carboxamide. Phosphoribosyl-AMP + H2O <=> 5-(5-Phospho-D-ribosylaminoformimino)-1-(5-phosphoribosyl)-imidazole-4-carboxamide (R04037, EC 3.5.4.19). Catalysed by phosphoribosyl-AMP cyclohydrolase: hisI (ACI3EV_04740).
4. 5-(5-Phospho-D-ribosylaminoformimino)-1-(5-phosphoribosyl)-imidazole-4-carboxamide <=> N-(5'-Phospho-D-1'-ribulosylformimino)-5-amino-1-(5''-phospho-D-ribosyl)-4-imidazolecarboxamide. Reaction R04640.
5. N-(5'-Phospho-D-1'-ribulosylformimino)-5-amino-1-(5''-phospho-D-ribosyl)-4-imidazolecarboxamide <=> D-erythro-1-(Imidazol-4-yl)glycerol 3-phosphate. N-(5'-Phospho-D-1'-ribulosylformimino)-5-amino-1-(5''-phospho-D-ribosyl)-4-imidazolecarboxamide + L-Glutamine <=> D-erythro-1-(Imidazol-4-yl)glycerol 3-phosphate + 1-(5'-Phosphoribosyl)-5-amino-4-imidazolecarboxamide + L-Glutamate (R04558, EC 4.3.2.10). Catalysed by imidazole glycerol-phosphate synthase subunit HisF: hisF (ACI3EV_04735); imidazole glycerol-phosphate synthase subunit HisH: hisH (ACI3EV_05790).
6. D-erythro-1-(Imidazol-4-yl)glycerol 3-phosphate <=> 3-(Imidazol-4-yl)-2-oxopropyl phosphate. Reaction R03457.
7. 3-(Imidazol-4-yl)-2-oxopropyl phosphate <=> L-Histidinol phosphate. L-Histidinol phosphate + 2-Oxoglutarate <=> 3-(Imidazol-4-yl)-2-oxopropyl phosphate + L-Glutamate (R03243, EC 2.6.1.9). Catalysed by histidinol-phosphate aminotransferase: hisC (ACI3EV_05780).
8. L-Histidinol phosphate <=> L-Histidinol. Reaction R03013.
9. L-Histidinol <=> L-Histidinal. L-Histidinol + NAD+ <=> L-Histidinal + NADH + H+ (R03012, EC 1.1.1.23). Catalysed by histidinol dehydrogenase: hisD (ACI3EV_05770).
10. L-Histidinal <=> L-Histidine. L-Histidinal + H2O + NAD+ <=> L-Histidine + NADH + H+ (R01163, EC 1.1.1.23). Catalysed by histidinol dehydrogenase: hisD.

Shikimate pathway, phosphoenolpyruvate + erythrose-4P => chorismate (module M00022, complete in this genome)
1. Phosphoenolpyruvate + D-Erythrose 4-phosphate <=> 2-Dehydro-3-deoxy-D-arabino-heptonate 7-phosphate. Reaction R01826.
2. 2-Dehydro-3-deoxy-D-arabino-heptonate 7-phosphate <=> 3-Dehydroquinate. 2-Dehydro-3-deoxy-D-arabino-heptonate 7-phosphate <=> 3-Dehydroquinate + Orthophosphate (R03083, EC 4.2.3.4). Catalysed by 3-dehydroquinate synthase: aroB (ACI3EV_02635).
3. 3-Dehydroquinate <=> 3-Dehydroshikimate. 3-Dehydroquinate <=> 3-Dehydroshikimate + H2O (R03084, EC 4.2.1.10). Catalysed by 3-dehydroquinate dehydratase II: aroQ (ACI3EV_05330).
4. 3-Dehydroshikimate <=> Shikimate. Shikimate + NADP+ <=> 3-Dehydroshikimate + NADPH + H+ (R02413, EC 1.1.1.25). Catalysed by shikimate dehydrogenase: aroE (ACI3EV_11130).
5. Shikimate <=> Shikimate 3-phosphate. Reaction R02412.
6. Shikimate 3-phosphate <=> 5-O-(1-Carboxyvinyl)-3-phosphoshikimate. Reaction R03460.
7. 5-O-(1-Carboxyvinyl)-3-phosphoshikimate <=> Chorismate. 5-O-(1-Carboxyvinyl)-3-phosphoshikimate <=> Chorismate + Orthophosphate (R01714, EC 4.2.3.5). Catalysed by chorismate synthase: aroC (ACI3EV_00235).

Tryptophan biosynthesis, chorismate => tryptophan (module M00023, complete in this genome)
1. Chorismate <=> Anthranilate. Chorismate + Ammonia <=> Anthranilate + Pyruvate + H2O (R00985, EC 4.1.3.27). Catalysed by anthranilate synthase component I: trpE (ACI3EV_01960). Alternatively: Chorismate + L-Glutamine <=> Anthranilate + Pyruvate + L-Glutamate (R00986, EC 4.1.3.27). Catalysed by anthranilate synthase component I: trpE.
2. Anthranilate <=> N-(5-Phospho-D-ribosyl)anthranilate. Reaction R01073.
3. N-(5-Phospho-D-ribosyl)anthranilate <=> 1-(2-Carboxyphenylamino)-1-deoxy-D-ribulose 5-phosphate. Reaction R03509.
4. 1-(2-Carboxyphenylamino)-1-deoxy-D-ribulose 5-phosphate <=> Indoleglycerol phosphate. Reaction R03508.
5. Indoleglycerol phosphate <=> L-Tryptophan. L-Serine + Indoleglycerol phosphate <=> L-Tryptophan + D-Glyceraldehyde 3-phosphate + H2O (R02722, EC 4.2.1.20). Catalysed by tryptophan synthase alpha chain: trpA (ACI3EV_09610).

Phenylalanine biosynthesis, chorismate => phenylpyruvate => phenylalanine (module M00024, complete in this genome)
1. Chorismate <=> Prephenate (R01715, EC 5.4.99.5). Catalysed by chorismate mutase / prephenate dehydratase: pheA (ACI3EV_04220).
2. Prephenate <=> Phenylpyruvate. Prephenate <=> Phenylpyruvate + H2O + CO2 (R01373, EC 4.2.1.51). Catalysed by chorismate mutase / prephenate dehydratase: pheA.
3. Phenylpyruvate <=> L-Phenylalanine. L-Phenylalanine + 2-Oxoglutarate <=> Phenylpyruvate + L-Glutamate (R00694, EC 2.6.1.57, 2.6.1.9). Catalysed by histidinol-phosphate aminotransferase: hisC; aromatic-amino-acid transaminase: ACI3EV_07435.

Glyoxylate cycle (module M00012, complete in this genome)
1. Acetyl-CoA + Oxaloacetate <=> Citrate. Reaction R00351.
2. Citrate <=> cis-Aconitate. Citrate <=> cis-Aconitate + H2O (R01325, EC 4.2.1.3). Catalysed by aconitate hydratase 2 / 2-methylisocitrate dehydratase: acnB (ACI3EV_09355).
3. cis-Aconitate <=> Isocitrate. Isocitrate <=> cis-Aconitate + H2O (R01900, EC 4.2.1.3). Catalysed by aconitate hydratase 2 / 2-methylisocitrate dehydratase: acnB.
4. Isocitrate <=> Glyoxylate. Isocitrate <=> Succinate + Glyoxylate (R00479, EC 4.1.3.1). Catalysed by isocitrate/methylisocitrate lyase: aceA (ACI3EV_05855).
5. Acetyl-CoA + Glyoxylate => (S)-Malate. Reaction R00472 or R00473 then R10612.
6. (S)-Malate <=> Oxaloacetate. Reaction R00342.

Leucine biosynthesis, 2-oxoisovalerate => 2-oxoisocaproate (module M00432, complete in this genome)
1. 3-Methyl-2-oxobutanoic acid + Acetyl-CoA <=> alpha-Isopropylmalate. Reaction R01213.
2. alpha-Isopropylmalate <=> (2R,3S)-3-Isopropylmalate. alpha-Isopropylmalate <=> 2-Isopropylmaleate + H2O (R03968, EC 4.2.1.33). Catalysed by 3-isopropylmalate/(R)-2-methylmalate dehydratase large subunit: leuC (ACI3EV_09415); 3-isopropylmalate/(R)-2-methylmalate dehydratase small subunit: leuD (ACI3EV_09425). Then: (2R,3S)-3-Isopropylmalate <=> 2-Isopropylmaleate + H2O (R04001, EC 4.2.1.33). Catalysed by 3-isopropylmalate/(R)-2-methylmalate dehydratase large subunit: leuC; 3-isopropylmalate/(R)-2-methylmalate dehydratase small subunit: leuD.
3. (2R,3S)-3-Isopropylmalate => 4-Methyl-2-oxopentanoate. (2R,3S)-3-Isopropylmalate + NAD+ <=> (2S)-2-Isopropyl-3-oxosuccinate + NADH + H+ (R04426, EC 1.1.1.85). Catalysed by 3-isopropylmalate dehydrogenase: leuB (ACI3EV_09430). Then: 4-Methyl-2-oxopentanoate + CO2 <=> (2S)-2-Isopropyl-3-oxosuccinate (R01652). Non-enzymatic.

Cysteine biosynthesis, serine => cysteine (module M00021, complete in this genome)
1. L-Serine <=> O-Acetyl-L-serine. L-Serine + Acetyl-CoA <=> O-Acetyl-L-serine + CoA (R00586, EC 2.3.1.30). Catalysed by serine O-acetyltransferase: cysE (ACI3EV_09120).
2. O-Acetyl-L-serine + Hydrogen sulfide <=> L-Cysteine. O-Acetyl-L-serine + Hydrogen sulfide <=> L-Cysteine + Acetate (R00897, EC 2.5.1.47). Catalysed by cysteine synthase: cysK (ACI3EV_01920).

dTDP-L-Rha biosynthesis, Glc-1P => dTDP-L-Rha (module M00793, complete in this genome)
1. D-Glucose 1-phosphate <=> dTDP-glucose. Reaction R02328.
2. dTDP-glucose <=> dTDP-4-oxo-6-deoxy-D-glucose. dTDP-glucose <=> dTDP-4-oxo-6-deoxy-D-glucose + H2O (R06513, EC 4.2.1.46). Catalysed by dTDP-glucose 4,6-dehydratase: rfbB (ACI3EV_01690).
3. dTDP-4-oxo-6-deoxy-D-glucose <=> dTDP-4-dehydro-beta-L-rhamnose. Reaction R06514.
4. dTDP-4-dehydro-beta-L-rhamnose <=> dTDP-L-rhamnose. dTDP-L-rhamnose + NADP+ <=> dTDP-4-dehydro-beta-L-rhamnose + NADPH + H+ (R02777, EC 1.1.1.133). Catalysed by dTDP-4-dehydrorhamnose reductase: rfbD (ACI3EV_01695).

Siroheme biosynthesis, glutamyl-tRNA => siroheme (module M00846, partly present)
1. L-Glutamyl-tRNA(Glu) <=> (S)-4-Amino-5-oxopentanoate. Reaction R04109 (hemA), as in step 2 of module M00121.
2. (S)-4-Amino-5-oxopentanoate <=> 5-Aminolevulinate. Reaction R02272 (hemL), as in step 3 of module M00121.
3. 5-Aminolevulinate <=> Porphobilinogen. Reaction R00036 (hemB), as in step 4 of module M00121.
4. Porphobilinogen <=> Hydroxymethylbilane. Reaction R00084 (hemC), as in step 5 of module M00121.
5. Hydroxymethylbilane <=> Uroporphyrinogen III. Reaction R03165.
6. Uroporphyrinogen III <=> Precorrin 2. 2 S-Adenosyl-L-methionine + Uroporphyrinogen III <=> 2 S-Adenosyl-L-homocysteine + Precorrin 2 (R03194, EC 2.1.1.107). Catalysed by uroporphyrin-III C-methyltransferase / precorrin-2 dehydrogenase / sirohydrochlorin ferrochelatase: cobA (ACI3EV_04500).
7. Precorrin 2 <=> Sirohydrochlorin. Precorrin 2 + NAD+ <=> Sirohydrochlorin + NADH + H+ (R03947, EC 1.3.1.76). Catalysed by uroporphyrin-III C-methyltransferase / precorrin-2 dehydrogenase / sirohydrochlorin ferrochelatase: cobA.
8. Sirohydrochlorin <=> Siroheme. Siroheme + 2 H+ <=> Fe2+ + Sirohydrochlorin (R02864, EC 4.99.1.4). Catalysed by uroporphyrin-III C-methyltransferase / precorrin-2 dehydrogenase / sirohydrochlorin ferrochelatase: cobA.

C5 isoprenoid biosynthesis, non-mevalonate pathway (module M00096, partly present)
1. D-Glyceraldehyde 3-phosphate + Pyruvate <=> 1-Deoxy-D-xylulose 5-phosphate. Pyruvate + D-Glyceraldehyde 3-phosphate <=> 1-Deoxy-D-xylulose 5-phosphate + CO2 (R05636, EC 2.2.1.7). Catalysed by 1-deoxy-D-xylulose-5-phosphate synthase: dxs (ACI3EV_06765).
2. 1-Deoxy-D-xylulose 5-phosphate <=> 2-C-Methyl-D-erythritol 4-phosphate. 2-C-Methyl-D-erythritol 4-phosphate + NADP+ <=> 1-Deoxy-D-xylulose 5-phosphate + NADPH + H+ (R05688, EC 1.1.1.267). Catalysed by 1-deoxy-D-xylulose-5-phosphate reductoisomerase: ispC (ACI3EV_07825).
3. 2-C-Methyl-D-erythritol 4-phosphate <=> 4-(Cytidine 5'-diphospho)-2-C-methyl-D-erythritol. Reaction R05633.
4. 4-(Cytidine 5'-diphospho)-2-C-methyl-D-erythritol <=> 2-Phospho-4-(cytidine 5'-diphospho)-2-C-methyl-D-erythritol. 4-(Cytidine 5'-diphospho)-2-C-methyl-D-erythritol + ATP <=> 2-Phospho-4-(cytidine 5'-diphospho)-2-C-methyl-D-erythritol + ADP (R05634, EC 2.7.1.148). Catalysed by 4-diphosphocytidyl-2-C-methyl-D-erythritol kinase: ispE (ACI3EV_05075).
5. 2-Phospho-4-(cytidine 5'-diphospho)-2-C-methyl-D-erythritol <=> 2-C-Methyl-D-erythritol 2,4-cyclodiphosphate. 2-Phospho-4-(cytidine 5'-diphospho)-2-C-methyl-D-erythritol <=> 2-C-Methyl-D-erythritol 2,4-cyclodiphosphate + CMP (R05637, EC 4.6.1.12). Catalysed by 2-C-methyl-D-erythritol 2,4-cyclodiphosphate synthase: ispF (ACI3EV_04165).
6. 2-C-Methyl-D-erythritol 2,4-cyclodiphosphate <=> 1-Hydroxy-2-methyl-2-butenyl 4-diphosphate. 2-C-Methyl-D-erythritol 2,4-cyclodiphosphate + 2 Reduced ferredoxin <=> 1-Hydroxy-2-methyl-2-butenyl 4-diphosphate + H2O + 2 Oxidized ferredoxin (R08689, EC 1.17.7.1). Catalysed by (E)-4-hydroxy-3-methylbut-2-enyl-diphosphate synthase: ispG (ACI3EV_06505). Alternatively: 1-Hydroxy-2-methyl-2-butenyl 4-diphosphate + H2O + Oxidized flavodoxin <=> 2-C-Methyl-D-erythritol 2,4-cyclodiphosphate + Reduced flavodoxin (R10859, EC 1.17.7.3). Catalysed by (E)-4-hydroxy-3-methylbut-2-enyl-diphosphate synthase: ispG.
7. 1-Hydroxy-2-methyl-2-butenyl 4-diphosphate <=> Isopentenyl diphosphate. Reaction R05884.
8. Isopentenyl diphosphate <=> Dimethylallyl diphosphate. Reaction R01123.

Lysine biosynthesis, DAP aminotransferase pathway, aspartate => lysine (module M00527, partly present)
1. L-Aspartate <=> 4-Phospho-L-aspartate. Reaction R00480.
2. 4-Phospho-L-aspartate <=> L-Aspartate 4-semialdehyde. L-Aspartate 4-semialdehyde + Orthophosphate + NADP+ <=> 4-Phospho-L-aspartate + NADPH + H+ (R02291, EC 1.2.1.11). Catalysed by aspartate-semialdehyde dehydrogenase: asd (ACI3EV_09585).
3. L-Aspartate 4-semialdehyde <=> (2S,4S)-4-Hydroxy-2,3,4,5-tetrahydrodipicolinate. L-Aspartate 4-semialdehyde + Pyruvate <=> (2S,4S)-4-Hydroxy-2,3,4,5-tetrahydrodipicolinate + H2O (R10147, EC 4.3.3.7). Catalysed by 4-hydroxy-tetrahydrodipicolinate synthase: dapA (ACI3EV_03725).
4. (2S,4S)-4-Hydroxy-2,3,4,5-tetrahydrodipicolinate <=> 2,3,4,5-Tetrahydrodipicolinate. Reaction R04198 or R04199.
5. 2,3,4,5-Tetrahydrodipicolinate <=> LL-2,6-Diaminoheptanedioate. Reaction R07613.
6. LL-2,6-Diaminoheptanedioate <=> meso-2,6-Diaminoheptanedioate (R02735, EC 5.1.1.7). Catalysed by diaminopimelate epimerase: dapF (ACI3EV_11275).
7. meso-2,6-Diaminoheptanedioate <=> L-Lysine. meso-2,6-Diaminoheptanedioate <=> L-Lysine + CO2 (R00451, EC 4.1.1.20). Catalysed by diaminopimelate decarboxylase: lysA (ACI3EV_02585).

Ornithine-ammonia cycle (module M00978, partly present)
1. Ammonia <=> L-Glutamine. Reaction R00253.
2. L-Glutamine <=> Carbamoyl phosphate. 2 ATP + L-Glutamine + HCO3- + H2O <=> 2 ADP + Orthophosphate + L-Glutamate + Carbamoyl phosphate (R00575, EC 6.3.5.5). Catalysed by carbamoyl-phosphate synthase large subunit: carB (ACI3EV_07770); carbamoyl-phosphate synthase small subunit: carA (ACI3EV_07775).
3. Carbamoyl phosphate <=> L-Citrulline. Carbamoyl phosphate + L-Ornithine <=> Orthophosphate + L-Citrulline (R01398, EC 2.1.3.3). Catalysed by ornithine carbamoyltransferase: argF (ACI3EV_09315).
4. L-Citrulline <=> N-(L-Arginino)succinate. ATP + L-Citrulline + L-Aspartate <=> AMP + Diphosphate + N-(L-Arginino)succinate (R01954, EC 6.3.4.5). Catalysed by argininosuccinate synthase: argG (ACI3EV_08345).
5. N-(L-Arginino)succinate <=> L-Arginine. N-(L-Arginino)succinate <=> Fumarate + L-Arginine (R01086, EC 4.3.2.1). Catalysed by argininosuccinate lyase: argH (ACI3EV_03920).
6. L-Arginine <=> CO2 + Ammonia. Reaction R13308.

Pantothenate biosynthesis, valine/L-aspartate => pantothenate (module M00119, partly present)
1. L-Valine <=> 3-Methyl-2-oxobutanoic acid. Reaction R01214.
2. 3-Methyl-2-oxobutanoic acid <=> 2-Dehydropantoate. 5,10-Methylenetetrahydrofolate + 3-Methyl-2-oxobutanoic acid + H2O <=> Tetrahydrofolate + 2-Dehydropantoate (R01226, EC 2.1.2.11). Catalysed by 3-methyl-2-oxobutanoate hydroxymethyltransferase: panB (ACI3EV_02310).
3. 2-Dehydropantoate <=> (R)-Pantoate. Reaction R02472.
4. New starting compound: L-Aspartate <=> beta-Alanine. L-Aspartate <=> beta-Alanine + CO2 (R00489, EC 4.1.1.11). Catalysed by aspartate 1-decarboxylase: panD (ACI3EV_11290).
5. (R)-Pantoate + beta-Alanine <=> Pantothenate. ATP + (R)-Pantoate + beta-Alanine <=> AMP + Diphosphate + Pantothenate (R02473, EC 6.3.2.1). Catalysed by pantoate--beta-alanine ligase: panC (ACI3EV_02305).

Threonine biosynthesis, aspartate => homoserine => threonine (module M00018, partly present)
1. L-Aspartate <=> 4-Phospho-L-aspartate. Reaction R00480.
2. 4-Phospho-L-aspartate <=> L-Aspartate 4-semialdehyde. Reaction R02291 (asd), as in step 2 of module M00527.
3. L-Aspartate 4-semialdehyde <=> L-Homoserine. Reaction R01773 or R01775.
4. L-Homoserine <=> O-Phospho-L-homoserine. ATP + L-Homoserine <=> ADP + O-Phospho-L-homoserine (R01771, EC 2.7.1.39). Catalysed by homoserine kinase type II: ACI3EV_06710.
5. O-Phospho-L-homoserine <=> L-Threonine. O-Phospho-L-homoserine + H2O <=> L-Threonine + Orthophosphate (R01466, EC 4.2.3.1). Catalysed by threonine synthase: thrC (ACI3EV_04915).

C10-C20 isoprenoid biosynthesis, bacteria (module M00364, partly present)
1. Dimethylallyl diphosphate + Isopentenyl diphosphate <=> Geranyl diphosphate. Dimethylallyl diphosphate + Isopentenyl diphosphate <=> Diphosphate + Geranyl diphosphate (R01658, EC 2.5.1.1). Catalysed by farnesyl diphosphate synthase: ACI3EV_06760.
2. Geranyl diphosphate + Isopentenyl diphosphate <=> trans,trans-Farnesyl diphosphate. Geranyl diphosphate + Isopentenyl diphosphate <=> Diphosphate + trans,trans-Farnesyl diphosphate (R02003, EC 2.5.1.10). Catalysed by farnesyl diphosphate synthase: ACI3EV_06760.
3. trans,trans-Farnesyl diphosphate + Isopentenyl diphosphate <=> Geranylgeranyl diphosphate. Reaction R02061.

Further reactions
  3-Oxo-OPC8-CoA <=> OPC6-CoA. OPC6-CoA + Acetyl-CoA <=> CoA + 3-Oxo-OPC8-CoA (R07891, EC 2.3.1.16). Catalysed by acetyl-CoA acyltransferase: ACI3EV_11530.
  3-Oxo-OPC6-CoA <=> OPC4-CoA. OPC4-CoA + Acetyl-CoA <=> CoA + 3-Oxo-OPC6-CoA (R07895, EC 2.3.1.16). Catalysed by acetyl-CoA acyltransferase: ACI3EV_11530.
  3-Oxo-OPC4-CoA <=> (+)-7-Isojasmonic acid CoA. (+)-7-Isojasmonic acid CoA + Acetyl-CoA <=> CoA + 3-Oxo-OPC4-CoA (R07899, EC 2.3.1.16). Catalysed by acetyl-CoA acyltransferase: ACI3EV_11530.
